Cardiolipin Biosynthesis CL(i-12:0/i-13:0/i-19:0/24:0) (SMP0382402)

Organism: Homo sapiens
Category: Metabolite Pathway / Metabolic

Summary
Cardiolipin (CL) is an important component of the inner mitochondrial membrane where it constitutes about 20% of the total lipid composition. It is essential for the optimal function of numerous enzymes that are involved in mitochondrial energy metabolism (Wikipedia). Cardiolipin biosynthesis occurs mainly in the mitochondria, but there also exists an alternative synthesis route for CDP-diacylglycerol that takes place in the endoplasmic reticulum. This second route may supplement this pathway. All membrane-localized enzymes are coloured dark green in the image. First, dihydroxyacetone phosphate (or glycerone phosphate) from glycolysis is used by the cytosolic enzyme glycerol-3-phosphate dehydrogenase [NAD(+)] to synthesize sn-glycerol 3-phosphate. Second, the mitochondrial outer membrane enzyme glycerol-3-phosphate acyltransferase esterifies an acyl-group to the sn-1 position of sn-glycerol 3-phosphate to form 1-acyl-sn-glycerol 3-phosphate (lysophosphatidic acid or LPA). Third, the enzyme 1-acyl-sn-glycerol-3-phosphate acyltransferase converts LPA into phosphatidic acid (PA or 1,2-diacyl-sn-glycerol 3-phosphate) by esterifying an acyl-group to the sn-2 position of the glycerol backbone. PA is then transferred to the inner mitochondrial membrane to continue cardiolipin synthesis. Fourth, magnesium-dependent phosphatidate cytidylyltransferase catalyzes the conversion of PA into CDP-diacylglycerol. Fifth, CDP-diacylglycerol--glycerol-3-phosphate 3-phosphatidyltransferase synthesizes phosphatidylglycerophosphate (PGP). Sixth, phosphatidylglycerophosphatase and protein-tyrosine phosphatase dephosphorylates PGP to form phosphatidylglycerol (PG). Last, cardiolipin synthase catalyzes the synthesis of cardiolipin by transferring a phosphatidyl group from a second CDP-diacylglycerol to PG. It requires a divalent metal cation cofactor.

Proteins
Glycerol-3-phosphate dehydrogenase [NAD(+)], cytoplasmic (GPD1, P21695); 1-Acyl-sn-glycerol-3-phosphate acyltransferase epsilon (AGPAT5, Q9NUQ2); Phosphatidate cytidylyltransferase 2 (CDS2, O95674); CDP-diacylglycerol--glycerol-3-phosphate 3-phosphatidyltransferase, mitochondrial (PGS1, Q32NB8); Phosphatidylglycerophosphatase and protein-tyrosine phosphatase 1 (PTPMT1, Q8WUK0); Cardiolipin synthase (CRLS1, Q9UJA2); Glycerol-3-phosphate acyltransferase

Genes in the diagram
GPAM

Metabolites
CDP-DG(i-12:0/i-13:0); Coenzyme A; Cytidine monophosphate; Cytidine triphosphate; Dihydroxyacetone phosphate; Glycerol 3-phosphate; Hydrogen Ion; Isododecanoyl-CoA; Isotridecanoyl-CoA; LysoPA(i-12:0/0:0); NAD; NADH; PA(i-12:0/i-13:0); PG(16:0/16:0); PGP(i-12:0/i-13:0); Phosphate; Pyrophosphate; Water

Reactions among these elements
1. Dihydroxyacetone phosphate + NADH => Glycerol 3-phosphate + NAD; catalysed by Glycerol-3-phosphate dehydrogenase [NAD(+)], cytoplasmic (GPD1)
2. Isododecanoyl-CoA + Glycerol 3-phosphate => Coenzyme A + LysoPA(i-12:0/0:0); catalysed by Glycerol-3-phosphate acyltransferase (GPAM)
3. LysoPA(i-12:0/0:0) + Isotridecanoyl-CoA => PA(i-12:0/i-13:0) + Coenzyme A; catalysed by 1-Acyl-sn-glycerol-3-phosphate acyltransferase epsilon (AGPAT5)
4. Cytidine triphosphate + PA(i-12:0/i-13:0) => Pyrophosphate + CDP-DG(i-12:0/i-13:0); catalysed by Phosphatidate cytidylyltransferase 2 (CDS2)
5. CDP-DG(i-12:0/i-13:0) + Glycerol 3-phosphate => PGP(i-12:0/i-13:0) + Cytidine monophosphate; catalysed by CDP-diacylglycerol--glycerol-3-phosphate 3-phosphatidyltransferase, mitochondrial (PGS1)

References
PMID 16678169, PMID 21173190, PMID 22409430, PMID 16460752, PMID 24549054, PMID 7772607, PMID 14702039, PMID 17974005